Cardiolipin Biosynthesis CL(i-12:0/a-13:0/i-14:0/22:0) (SMP0350682)

Organism: Homo sapiens
Category: Metabolite Pathway / Metabolic

Description
Cardiolipin (CL) is an important component of the inner mitochondrial membrane where it constitutes about 20% of the total lipid composition. It is essential for the optimal function of numerous enzymes that are involved in mitochondrial energy metabolism (Wikipedia). Cardiolipin biosynthesis occurs mainly in the mitochondria, but there also exists an alternative synthesis route for CDP-diacylglycerol that takes place in the endoplasmic reticulum. This second route may supplement this pathway. All membrane-localized enzymes are coloured dark green in the image. First, dihydroxyacetone phosphate (or glycerone phosphate) from glycolysis is used by the cytosolic enzyme glycerol-3-phosphate dehydrogenase [NAD(+)] to synthesize sn-glycerol 3-phosphate. Second, the mitochondrial outer membrane enzyme glycerol-3-phosphate acyltransferase esterifies an acyl-group to the sn-1 position of sn-glycerol 3-phosphate to form 1-acyl-sn-glycerol 3-phosphate (lysophosphatidic acid or LPA). Third, the enzyme 1-acyl-sn-glycerol-3-phosphate acyltransferase converts LPA into phosphatidic acid (PA or 1,2-diacyl-sn-glycerol 3-phosphate) by esterifying an acyl-group to the sn-2 position of the glycerol backbone. PA is then transferred to the inner mitochondrial membrane to continue cardiolipin synthesis. Fourth, magnesium-dependent phosphatidate cytidylyltransferase catalyzes the conversion of PA into CDP-diacylglycerol. Fifth, CDP-diacylglycerol--glycerol-3-phosphate 3-phosphatidyltransferase synthesizes phosphatidylglycerophosphate (PGP). Sixth, phosphatidylglycerophosphatase and protein-tyrosine phosphatase dephosphorylates PGP to form phosphatidylglycerol (PG). Last, cardiolipin synthase catalyzes the synthesis of cardiolipin by transferring a phosphatidyl group from a second CDP-diacylglycerol to PG. It requires a divalent metal cation cofactor.

Proteins
Glycerol-3-phosphate dehydrogenase [NAD(+)], cytoplasmic (GPD1, P21695); 1-Acyl-sn-glycerol-3-phosphate acyltransferase epsilon (AGPAT5, Q9NUQ2); Phosphatidate cytidylyltransferase 2 (CDS2, O95674); CDP-diacylglycerol--glycerol-3-phosphate 3-phosphatidyltransferase, mitochondrial (PGS1, Q32NB8); Phosphatidylglycerophosphatase and protein-tyrosine phosphatase 1 (PTPMT1, Q8WUK0); Cardiolipin synthase (CRLS1, Q9UJA2); Glycerol-3-phosphate acyltransferase

Genes in the diagram
GPAM

Metabolites
Anteisotridecanoyl-CoA; CDP-DG(i-12:0/a-13:0); Coenzyme A; Cytidine monophosphate; Cytidine triphosphate; Dihydroxyacetone phosphate; Glycerol 3-phosphate; Hydrogen Ion; Isododecanoyl-CoA; LysoPA(i-12:0/0:0); NAD; NADH; PA(i-12:0/a-13:0); PG(16:0/16:0); PGP(i-12:0/a-13:0); Phosphate; Pyrophosphate; Water

Reactions among these elements
1. Dihydroxyacetone phosphate + NADH => Glycerol 3-phosphate + NAD; catalyst: Glycerol-3-phosphate dehydrogenase [NAD(+)], cytoplasmic (GPD1)
2. Isododecanoyl-CoA + Glycerol 3-phosphate => Coenzyme A + LysoPA(i-12:0/0:0); catalyst: Glycerol-3-phosphate acyltransferase (GPAM)
3. LysoPA(i-12:0/0:0) + Anteisotridecanoyl-CoA => PA(i-12:0/a-13:0) + Coenzyme A; catalyst: 1-Acyl-sn-glycerol-3-phosphate acyltransferase epsilon (AGPAT5)
4. Cytidine triphosphate + PA(i-12:0/a-13:0) => Pyrophosphate + CDP-DG(i-12:0/a-13:0); catalyst: Phosphatidate cytidylyltransferase 2 (CDS2)
5. CDP-DG(i-12:0/a-13:0) + Glycerol 3-phosphate => PGP(i-12:0/a-13:0) + Cytidine monophosphate; catalyst: CDP-diacylglycerol--glycerol-3-phosphate 3-phosphatidyltransferase, mitochondrial (PGS1)

References
PMID 16678169, PMID 21173190, PMID 22409430, PMID 16460752, PMID 24549054, PMID 7772607, PMID 14702039, PMID 17974005